One subsystem of SRR9275399.asm1 (Gibbons-Lab/2021_microbiome_course_data), a genome-scale metabolic model of an organism or community that the file does not name: 7 reactions and 2 genes.
The model file names no subsystems; reactions are grouped by the subsystem or pathway that their identifiers have in BiGG, VMH, KEGG or MetaCyc, so a group may be only a fragment of its pathway.

1. Levulinate CoA ligase
   4 Oxopentanoate + ATP + CoA → 4 Oxopentanoyl CoA + AMP + Diphosphate  (cytosol)
   Genes: k79_142_32

2. 4 Oxopentanoyl CoA 4 dehydrogenase (NAD)
   4 Oxopentanoyl CoA + H+ + NADH → 4 Hydroxypentanoyl CoA + NAD+  (cytosol)
   Genes: k79_165_12

3. 4 Hydroxypentanoyl CoA kinase
   4 Hydroxypentanoyl CoA + ATP → 4 Phosphooxypentanoyl CoA + ADP + H+  (cytosol)

4. 4 (Phosphooxy pentanoyl CoA mutase
   4 Phosphooxypentanoyl CoA → 3 Pentenoyl CoA + Phosphate  (cytosol)

5. 4 (Phosphooxy pentanoyl CoA mutase
   3 Pentenoyl CoA ⇌ 2 Pentenoyl CoA  (cytosol)

6. 4 (Phosphooxy pentanoyl CoA mutase
   2 Pentenoyl CoA + H2O → 3-Hydroxypentoyl-CoA  (cytosol)

7. 4 Oxopentanoyl CoA 4 dehydrogenase (NADP)
   4 Oxopentanoyl CoA + H+ + NADPH → 4 Hydroxypentanoyl CoA + NADP+  (cytosol)
   Genes: k79_165_12

Subsystem: Alternate Carbon, Levulinate Metabolism